GCA_900200035.1 (dienerlab/2026_strain_course): UDP-N-acetylmuramoyl-pentapeptide biosynthesis III (meso-diaminopimelate containing)
Organism: an organism or community that the file does not name
8 reactions and 7 genes.

1. Phosphoenolpyruvate:UDP-N-acetyl-D-glucosamine 1-carboxyvinyl-transferase, EC 2.5.1.7
   Phosphoenolpyruvate + UDP-N-acetylglucosamine => Phosphate + UDP-N-acetylglucosamine enolpyruvate  (cytosol)
   Genes: FZTC01000045_1_74
   KEGG R00660; MetaNetX MNXR105032

2. UDP-N-acetylmuramate:NADP+ oxidoreductase, EC 1.3.1.98
   H+ + NADH + UDP-N-acetylglucosamine enolpyruvate => NAD + UDP-MurNAc  (cytosol)
   Genes: FZTC01000008_1_1
   MetaNetX MNXR108012

3. UDP-N-acetylmuramate:L-alanine ligase (ADP-forming), EC 6.3.2.8
   ATP + L-Alanine + UDP-MurNAc => Phosphate + H+ + ADP + UDP-N-acetylmuramoyl-L-alanine  (cytosol)
   Genes: FZTC01000014_1_247
   MetaNetX MNXR105039

4. UDP-N-acetylmuramate:NADP+ oxidoreductase, EC 1.3.1.98
   H+ + NADPH + UDP-N-acetylglucosamine enolpyruvate => NADP + UDP-MurNAc  (cytosol)
   Genes: FZTC01000008_1_1
   MetaNetX MNXR105041

5. D-AlanineD-Alanine ligase (ADP-forming), EC 6.3.2.4
   ATP + 2 D-Alanine => Phosphate + H+ + ADP + Ala-Ala  (cytosol)
   Genes: FZTC01000014_1_248 or FZTC01000015_1_150
   KEGG R01150; MetaNetX MNXR95678

6. UDP-N-acetylmuramoyl-L-alanyl-D-glutamyl-L-lysine:alanyl-D-alanine ligase (ADP-forming), EC 6.3.2.10
   ATP + Ala-Ala + UDP-N-acetylmuramoyl-L-alanyl-D-glutamyl-L-lysine => Phosphate + H+ + ADP + UDP-N-acetylmuramoyl-L-alanyl-D-glutamyl-L-lysyl-D-alanyl-D-alanine  (cytosol)
   Genes: FZTC01000014_1_242

7. UDP-N-acetylmuramoyl-L-alanyl-D-glutamyl-meso-2,6-diaminoheptanedioate:D-alanyl-D-alanine ligase(ADP-forming), EC 6.3.2.10
   ATP + Ala-Ala + UDP-N-acetylmuramoyl-L-alanyl-D-gamma-glutamyl-meso-2-6-diaminopimelate => Phosphate + H+ + ADP + UDP-N-acetylmuramoyl-L-alanyl-D-glutamyl-6-carboxy-L-lysyl-D-alanyl- D-alanine  (cytosol)
   Genes: FZTC01000014_1_242
   KEGG R04617; MetaNetX MNXR109004

8. UDP-N-acetylmuramoyl-L-alanyl-D-glutamate:(L)-meso-2,6-diaminoheptanedioate gamma-ligase (ADP-forming), EC 6.3.2.13
   ATP + meso-2,6-Diaminopimelate + UDP-N-acetylmuramoyl-L-alanyl-D-glutamate => Phosphate + H+ + ADP + UDP-N-acetylmuramoyl-L-alanyl-D-gamma-glutamyl-meso-2-6-diaminopimelate  (cytosol)
   Genes: FZTC01000014_1_241
   KEGG R02788; MetaNetX MNXR107722

Genes: FZTC01000045_1_74, FZTC01000014_1_248, FZTC01000015_1_150, FZTC01000014_1_241, FZTC01000008_1_1, FZTC01000014_1_247, FZTC01000014_1_242